Stickland Reaction in an organism or community that the file does not name
Subsystem of SRR9274744.asm1 (Gibbons-Lab/2021_microbiome_course_data), a genome-scale metabolic model of an organism or community that the file does not name. It holds 4 reactions and 2 genes.
The model file names no subsystems; reactions are grouped by the subsystem or pathway that their identifiers have in BiGG, VMH, KEGG or MetaCyc, so a group may be only a fragment of its pathway.

1. Branched-chain-amino-acid transaminase
   (S)-3-Methyl-2-oxopentanoate + L-Glutamate <-> 2-Oxoglutarate + L-Isoleucine  (cytosol)
   Genes: k141_97_48

2. OIVD2E
   (S)-3-Methyl-2-oxopentanoate + CoA + 4 H+ + NAD+ -> CO2 + 2-methylbutanoyl-CoA + NADH  (cytosol)

3. SR5
   Glycine betaine + Phosphate + Reduced thioredoxin + H+ -> Acetyl phosphate + H2O + Trimethylamine + Oxidized thioredoxin  (cytosol)

4. VOR2bE
   3-Methyl-2-oxobutanoate + CoA + Oxidized ferredoxin -> CO2 + Reduced ferredoxin + H+ + Isobutyryl-CoA  (cytosol)
   Genes: k141_86_57